Fatty Acid Metabolism in an organism or community that the file does not name
Subsystem of NT5004 (franciscozorrilla/melanie_screen_GEMs), a genome-scale metabolic model of an organism or community that the file does not name. It holds 5 reactions.
The model file names no subsystems; reactions are grouped by the subsystem or pathway that their identifiers have in BiGG, VMH, KEGG or MetaCyc, so a group may be only a fragment of its pathway.

reaction | equation | compartment | EC | gene rule | PMID
FAO10 | ATP + 9 Coenzyme A + 7 Flavin adenine dinucleotide oxidized + 8 H2O + 8 Nicotinamide adenine dinucleotide + Octadecenoate (n-C18:1) → 9 Acetyl-CoA + AMP + 7 Flavin adenine dinucleotide reduced + 8 H+ + 8 Nicotinamide adenine dinucleotide - reduced + Diphosphate | cytosol | - | - | -
FAO11 | ATP + 8 Coenzyme A + 6 Flavin adenine dinucleotide oxidized + 7 H2O + Hexadecenoate (n-C16:1) + 7 Nicotinamide adenine dinucleotide → 8 Acetyl-CoA + AMP + 6 Flavin adenine dinucleotide reduced + 7 H+ + 7 Nicotinamide adenine dinucleotide - reduced + Diphosphate | cytosol | - | - | -
PLIPA1E160 | H2O + Phosphatidylethanolamine (dihexadecanoyl, n-C16:0) → 2-Acyl-sn-glycero-3-phosphoethanolamine (n-C16:0) + H+ + Hexadecanoate (n-C16:0) | cytosol | 3.1.1.32 | - | -
PLIPA1E180 | H2O + Phosphatidylethanolamine (dioctadecanoyl, n-C18:0) → 2-Acyl-sn-glycero-3-phosphoethanolamine (n-C18:0) + H+ + Octadecanoate (n-C18:0) | cytosol | 3.1.1.32 | - | -
FAS200 | 3 H+ + Malonyl-CoA + 2 Nicotinamide adenine dinucleotide phosphate - reduced + Octadecanoate (n-C18:0) → CO2 + Coenzyme A + H2O + 2 Nicotinamide adenine dinucleotide phosphate + Arachidic acid | cytosol | - | - | -